Metabolic pathways - Methylacidimicrobium sp. AP8 (part 6 of 6)
KEGG pathway meap01100
Organism: Methylacidimicrobium sp. AP8 (Prokaryotes > Bacteria > Verrucomicrobiota > Methylacidimicrobium)
Projected from a reference pathway through KEGG orthologs, so not all of it need apply to this organism.

## Further reactions
- Nicotinate D-ribonucleotide <=> Deamino-NAD+. Deamino-NAD+ + H2O <=> AMP + Nicotinate D-ribonucleotide (R03004, EC 3.6.1.9). Catalysed by nucleoside triphosphate diphosphatase: mazG.
- NAD+ <=> NADP+. ATP + NAD+ <=> ADP + NADP+ (R00104, EC 2.7.1.23). Catalysed by NAD+ kinase: nadK (MTHMO_0243).
- NAD+ <=> NADP+. NADPH + NAD+ + H+ <=> NADP+ + NADH + H+ (R13176, EC 7.1.1.1). Catalysed by proton-translocating NAD(P)+ transhydrogenase subunit alpha: pntAA (MTHMO_0092), MTHMO_0426; proton-translocating NAD(P)+ transhydrogenase subunit beta: pntB (MTHMO_0425).
- dGDP <=> dGTP. dGTP + Pyruvate <=> dGDP + Phosphoenolpyruvate (R01858, EC 2.7.1.40). Catalysed by pyruvate kinase: MTHMO_0364, pyk.
- dGDP <=> dGMP. ATP + dGMP <=> ADP + dGDP (R02090, EC 2.7.4.8). Catalysed by guanylate kinase: gmk.
- GDP-mannose <=> GDP-L-gulose (R07672, EC 5.1.3.18). Catalysed by GDP-D-mannose 3', 5'-epimerase: MTHMO_1586.
- GDP-L-gulose <=> GDP-L-galactose (R07673, EC 5.1.3.-). Catalysed by GDP-D-mannose 3', 5'-epimerase: MTHMO_1586.
- L-Alanine <=> Pyruvate. L-Alanine + NAD+ + H2O <=> Pyruvate + Ammonia + NADH + H+ (R00396, EC 1.4.1.1). Catalysed by alanine dehydrogenase: ald (MTHMO_2122).
- L-Alanine <=> D-Alanine (R00401, EC 5.1.1.1). Catalysed by alanine racemase: alr (MTHMO_2226).
- Formate <=> CO2. Formate + NAD+ <=> H+ + CO2 + NADH (R00519, EC 1.17.1.9). Catalysed by formate dehydrogenase: fdh (MTHMO_0868); formate dehydrogenase major subunit: fdsA (MTHMO_1067); formate dehydrogenase iron-sulfur subunit: fdsB (MTHMO_1066); formate dehydrogenase subunit delta: fdsD (MTHMO_1068); formate dehydrogenase subunit gamma: fdsG (MTHMO_1065).
- Indole <=> L-Tryptophan. L-Serine + Indole <=> L-Tryptophan + H2O (R00674, EC 4.2.1.20). Catalysed by tryptophan synthase alpha chain: trpA; tryptophan synthase beta chain: trpB.
- Pyridoxal phosphate <=> Pyridoxamine phosphate. Pyridoxamine phosphate + H2O + Oxygen <=> Pyridoxal phosphate + Ammonia + Hydrogen peroxide (R00277, EC 1.4.3.5). Catalysed by pyridoxamine 5'-phosphate oxidase: MTHMO_1569.
- O-Phospho-L-serine <=> L-Cysteine. O-Phospho-L-serine + Hydrogen sulfide <=> L-Cysteine + Orthophosphate (R07274, EC 2.5.1.47). Catalysed by cysteine synthase: cysK.
- dTTP <=> dTMP. dTTP + H2O <=> dTMP + Diphosphate (R11323, EC 3.6.1.9). Catalysed by nucleoside triphosphate diphosphatase: mazG.
- 7,8-Diaminononanoate <=> 8-Amino-7-(carboxyamino)nonanoate. 7,8-Diaminononanoate + CO2 <=> 8-Amino-7-(carboxyamino)nonanoate (R12933, EC 6.3.3.3). Catalysed by dethiobiotin synthetase: bioD.
- Biotin <=> Biotinyl-5'-AMP. ATP + Biotin <=> Diphosphate + Biotinyl-5'-AMP (R01074, EC 6.3.4.15). Catalysed by BirA family transcriptional regulator, biotin operon repressor / biotin---[acetyl-CoA-carboxylase] ligase: birA (MTHMO_0784).
- Biotinyl-5'-AMP <=> Holo-[carboxylase]. Biotinyl-5'-AMP + Apo-[carboxylase] <=> AMP + Holo-[carboxylase] (R05145, EC 6.3.4.15). Catalysed by BirA family transcriptional regulator, biotin operon repressor / biotin---[acetyl-CoA-carboxylase] ligase: birA.
- Allantoate <=> (S)-Ureidoglycine. Allantoate + H2O <=> (S)-Ureidoglycine + Ammonia + CO2 (R02423, EC 3.5.3.9). Catalysed by allantoate deiminase: argE (MTHMO_0391).
- (S)-Ureidoglycine <=> (S)-Ureidoglycolate. (S)-Ureidoglycine + H2O <=> (S)-Ureidoglycolate + Ammonia (R05554, EC 3.5.3.26). Catalysed by (S)-ureidoglycine aminohydrolase: glxB (MTHMO_0398).
- (S)-Ureidoglycolate <=> Ammonia + Glyoxylate. (S)-Ureidoglycolate + H2O <=> Glyoxylate + 2 Ammonia + CO2 (R00469, EC 3.5.1.116). Catalysed by ureidoglycolate amidohydrolase: argE (MTHMO_0399).
- HCO3- <=> CO2. HCO3- + H+ <=> CO2 + H2O (R10092, EC 4.2.1.1). Catalysed by carbonic anhydrase: can (MTHMO_0262).
- alpha-Maltose 1-phosphate <=> Amylose. alpha-Maltose 1-phosphate + Amylose(n) <=> Orthophosphate + Amylose(n+2) (R09994, EC 2.4.99.16). Catalysed by starch synthase (maltosyl-transferring): glgE (MTHMO_1693).
- Starch <=> Dextrin. Starch <=> Dextrin + Maltose (R02112, EC 3.2.1.1). Catalysed by maltose alpha-D-glucosyltransferase / alpha-amylase: MTHMO_1719.
- Maltodextrin <=> Maltose. Maltodextrin + H2O <=> Maltose (R11262, EC 3.2.1.1). Catalysed by maltose alpha-D-glucosyltransferase / alpha-amylase: MTHMO_1719.
- Maltose <=> alpha,alpha-Trehalose (R01557, EC 5.4.99.16). Catalysed by maltose alpha-D-glucosyltransferase / alpha-amylase: MTHMO_1719.
- Maltose <=> D-Glucose. Amylose + n D-Glucose <=> n Maltose (R05196, EC 2.4.1.25). Catalysed by 4-alpha-glucanotransferase: MTHMO_0741; 4-alpha-glucanotransferase: MTHMO_2032.
- Maltose <=> alpha-Maltose 1-phosphate. ATP + Maltose <=> ADP + alpha-Maltose 1-phosphate (R09945, EC 2.7.1.175). Catalysed by maltokinase: MTHMO_1694.
- 4a-Hydroxytetrahydrobiopterin <=> Dihydrobiopterin. 4a-Hydroxytetrahydrobiopterin <=> Dihydrobiopterin + H2O (R04734, EC 4.2.1.96). Catalysed by 4a-hydroxytetrahydrobiopterin dehydratase: MTHMO_1755.
- Naringenin <=> Naringenin 7-O-beta-D-glucoside. Naringenin 7-O-beta-D-glucoside + H2O <=> Naringenin + beta-D-Glucose (R13081, EC 3.2.1.21). Catalysed by beta-glucosidase: bglX; beta-glucosidase: bglB.
- (S)-4-Hydroxymandelonitrile <=> Dhurrin. Dhurrin + H2O <=> (S)-4-Hydroxymandelonitrile + beta-D-Glucose (R10035, EC 3.2.1.21). Catalysed by beta-glucosidase: bglX; beta-glucosidase: bglB.
- Reduced FMN <=> Prenylated FMNH2. Dimethylallyl phosphate + Reduced FMN <=> Prenylated FMNH2 + Orthophosphate (R11225, EC 2.5.1.129). Catalysed by flavin prenyltransferase: ubiX.
- Methyl acetate <=> Acetate. Methyl acetate + H2O <=> Acetate + Methanol (R10705, EC 3.1.1.114). Catalysed by methyl acetate hydrolase: MTHMO_1474.
- Molybdoenzyme molybdenum cofactor <=> Guanylyl molybdenum cofactor. Molybdoenzyme molybdenum cofactor + GTP <=> Guanylyl molybdenum cofactor + Diphosphate (R11581, EC 2.7.7.77). Catalysed by molybdenum cofactor guanylyltransferase: mobA (MTHMO_1069).
- Molybdoenzyme molybdenum cofactor <=> Cytidylyl molybdenum cofactor. Molybdoenzyme molybdenum cofactor + CTP <=> Cytidylyl molybdenum cofactor + Diphosphate (R11582, EC 2.7.7.76). Catalysed by molybdenum cofactor cytidylyltransferase: MTHMO_0411.
- Propanoate <=> Propanoyl-CoA. ATP + Propanoate + CoA <=> AMP + Diphosphate + Propanoyl-CoA (R00925, EC 6.2.1.1). Catalysed by acetyl-CoA synthetase: acs.
- Propanoate <=> Propanoyl phosphate. ATP + Propanoate <=> ADP + Propanoyl phosphate (R01353, EC 2.7.2.1). Catalysed by acetate kinase: ackA.
- D-Tagatose 6-phosphate <=> D-Tagatose 1,6-bisphosphate. D-Tagatose 6-phosphate + ATP <=> D-Tagatose 1,6-bisphosphate + ADP (R03236, EC 2.7.1.11). Catalysed by ATP-dependent phosphofructokinase / diphosphate-dependent phosphofructokinase: pfkA.
- myo-Inositol 4-phosphate <=> myo-Inositol. myo-Inositol 4-phosphate + H2O <=> myo-Inositol + Orthophosphate (R01186, EC 3.1.3.25). Catalysed by myo-inositol-1(or 4)-monophosphatase: suhB.
- Agmatine <=> N-Carbamoylputrescine. Agmatine + H2O <=> N-Carbamoylputrescine + Ammonia (R01416, EC 3.5.3.12). Catalysed by agmatine deiminase: MTHMO_0372.
- N-Carbamoylputrescine <=> Putrescine. N-Carbamoylputrescine + H2O <=> Putrescine + CO2 + Ammonia (R01152, EC 3.5.1.53). Catalysed by N-carbamoylputrescine amidase: MTHMO_0371.
- 3,4-Dihydroxymandelaldehyde <=> 3,4-Dihydroxyphenylethyleneglycol. 3,4-Dihydroxyphenylethyleneglycol + NAD+ <=> 3,4-Dihydroxymandelaldehyde + NADH + H+ (R04880, EC 1.1.1.1). Catalysed by alcohol dehydrogenase, propanol-preferring: adhA, MTHMO_0361.
- Creatinine <=> N-Methylhydantoin. Creatinine + H2O <=> N-Methylhydantoin + Ammonia (R02922, EC 3.5.4.21). Catalysed by cytosine/creatinine deaminase: MTHMO_1424.
- N-Methylhydantoin <=> N-Carbamoylsarcosine. ATP + N-Methylhydantoin + 2 H2O <=> ADP + Orthophosphate + N-Carbamoylsarcosine (R03187, EC 3.5.2.14). Catalysed by N-methylhydantoinase A: apc3 (MTHMO_1778); N-methylhydantoinase B: apc4_2 (MTHMO_1712).
- L-Glutamate 5-semialdehyde <=> L-Glutamate. L-Glutamate 5-semialdehyde + NAD+ + H2O <=> L-Glutamate + NADH + H+ (R00245, EC 1.2.1.88). Catalysed by RHH-type transcriptional regulator, proline utilization regulon repressor / proline dehydrogenase / delta 1-pyrroline-5-carboxylate dehydrogenase: MTHMO_1307.
- 3'-Phosphoadenylyl sulfate <=> Adenylyl sulfate. 3'-Phosphoadenylyl sulfate + H2O <=> Adenylyl sulfate + Orthophosphate (R00508, EC 3.1.3.7). Catalysed by bifunctional oligoribonuclease and PAP phosphatase NrnA: MTHMO_0195.
- sn-Glycerol 3-phosphate <=> Glycerone phosphate. sn-Glycerol 3-phosphate + NAD+ <=> Glycerone phosphate + NADH + H+ (R00842, EC 1.1.1.94). Catalysed by glycerol-3-phosphate dehydrogenase (NAD(P)+): gpsA (MTHMO_0183).
- sn-Glycerol 3-phosphate <=> Glycerone phosphate. sn-Glycerol 3-phosphate + NADP+ <=> Glycerone phosphate + NADPH + H+ (R00844, EC 1.1.1.94). Catalysed by glycerol-3-phosphate dehydrogenase (NAD(P)+): gpsA.
- sn-Glycerol 3-phosphate <=> Glycerol. ATP + Glycerol <=> ADP + sn-Glycerol 3-phosphate (R00847, EC 2.7.1.30). Catalysed by glycerol kinase: glpK (MTHMO_1336).
- sn-Glycerol 3-phosphate <=> 1-Acyl-sn-glycerol 3-phosphate. Acyl phosphate + sn-Glycerol 3-phosphate <=> 1-Acyl-sn-glycerol 3-phosphate + Orthophosphate (R12241, EC 2.3.1.275). Catalysed by acyl phosphate:glycerol-3-phosphate acyltransferase: plsY (MTHMO_0184).
- 1,2-Diacyl-sn-glycerol <=> 3-D-Glucosyl-1,2-diacylglycerol. UDP-glucose + 1,2-Diacyl-sn-glycerol <=> UDP + 3-D-Glucosyl-1,2-diacylglycerol (R02689, EC 2.4.1.315). Catalysed by processive 1,2-diacylglycerol beta-glucosyltransferase: MTHMO_0783, MTHMO_1082.
- 3-D-Glucosyl-1,2-diacylglycerol <=> Diglucosyldiacylglycerol. 3-D-Glucosyl-1,2-diacylglycerol + UDP-glucose <=> Diglucosyldiacylglycerol + UDP (R04377, EC 2.4.1.315). Catalysed by processive 1,2-diacylglycerol beta-glucosyltransferase: MTHMO_0783, MTHMO_1082.
- N-Acetyl-D-glucosamine 6-phosphate <=> D-Glucosamine 6-phosphate. N-Acetyl-D-glucosamine 6-phosphate + H2O <=> D-Glucosamine 6-phosphate + Acetate (R02059, EC 3.5.1.25). Catalysed by N-acetylglucosamine-6-phosphate deacetylase: MTHMO_0515.
- N-Acetyl-D-glucosamine 6-phosphate <=> N-Acetylmuramic acid 6-phosphate. (R)-Lactate + N-Acetyl-D-glucosamine 6-phosphate <=> N-Acetylmuramic acid 6-phosphate + H2O (R08555, EC 4.2.1.126). Catalysed by N-acetylmuramic acid 6-phosphate etherase: murQ (MTHMO_0331).
- CDP-diacylglycerol <=> Phosphatidylglycerophosphate. CDP-diacylglycerol + sn-Glycerol 3-phosphate <=> CMP + Phosphatidylglycerophosphate (R01801, EC 2.7.8.5). Catalysed by CDP-diacylglycerol---glycerol-3-phosphate 3-phosphatidyltransferase: pgsA (MTHMO_2287).
- CDP-diacylglycerol + Phosphatidylglycerol <=> Cardiolipin. Phosphatidylglycerol + CDP-diacylglycerol <=> Cardiolipin + CMP (R02030, EC 2.7.8.41). Catalysed by cardiolipin synthase (CMP-forming): MTHMO_0139.
- Cardiolipin <=> Phosphatidylglycerol. 2 Phosphatidylglycerol <=> Cardiolipin + Glycerol (R07390, EC 2.7.8.-). Catalysed by cardiolipin synthase A/B: MTHMO_0852, MTHMO_0853.
- D-Glucose 6-phosphate <=> D-Fructose 6-phosphate (R00771, EC 5.3.1.9). Catalysed by glucose-6-phosphate isomerase: pgi.
- Cys-Gly <=> Glycine + L-Cysteine. Cys-Gly + H2O <=> L-Cysteine + Glycine (R00899, EC 3.4.11.1). Catalysed by leucyl aminopeptidase: pepA (MTHMO_0202).
- R-S-Cysteinylglycine <=> S-Substituted L-cysteine. R-S-Cysteinylglycine + H2O <=> S-Substituted L-cysteine + Glycine (R04951, EC 3.4.11.1). Catalysed by leucyl aminopeptidase: pepA.
- ITP <=> IMP. ITP + H2O <=> IMP + Diphosphate (R00720, EC 3.6.1.66). Catalysed by XTP/dITP diphosphohydrolase: MTHMO_1165; nucleoside triphosphate diphosphatase: mazG.
- Ethanol <=> Acetaldehyde. Ethanol + NAD+ <=> Acetaldehyde + NADH + H+ (R00754, EC 1.1.1.1). Catalysed by alcohol dehydrogenase, propanol-preferring: adhA, MTHMO_0361.
- P1,P4-Bis(5'-uridyl) tetraphosphate <=> UTP. P1,P4-Bis(5'-uridyl) tetraphosphate + H2O <=> UTP + UMP (R00969, EC 3.6.1.17). Catalysed by bis(5'-nucleosidyl)-tetraphosphatase: MTHMO_0645.
- P1,P4-Bis(5'-guanosyl) tetraphosphate <=> GTP. P1,P4-Bis(5'-guanosyl) tetraphosphate + H2O <=> GTP + GMP (R01232, EC 3.6.1.17). Catalysed by bis(5'-nucleosidyl)-tetraphosphatase: MTHMO_0645.
- Acyl-[acyl-carrier protein] <=> trans-2,3-Dehydroacyl-[acyl-carrier protein]. Acyl-[acyl-carrier protein] + NADP+ <=> trans-2,3-Dehydroacyl-[acyl-carrier protein] + NADPH + H+ (R01404, EC 1.3.1.10). Catalysed by enoyl-[acyl-carrier protein] reductase I: fabI.
- 5-Methylcytosine <=> Thymine. 5-Methylcytosine + H2O <=> Thymine + Ammonia (R01411, EC 3.5.4.1). Catalysed by cytosine/creatinine deaminase: MTHMO_1424.
- Pyridoxal <=> Pyridoxamine. Pyridoxamine + H2O + Oxygen <=> Pyridoxal + Ammonia + Hydrogen peroxide (R01710, EC 1.4.3.5). Catalysed by pyridoxamine 5'-phosphate oxidase: MTHMO_1569.
- Pyridoxal <=> Pyridoxine. Pyridoxine + Oxygen <=> Pyridoxal + Hydrogen peroxide (R01711, EC 1.4.3.5). Catalysed by pyridoxamine 5'-phosphate oxidase: MTHMO_1569.
- (R)-S-Lactoylglutathione <=> (R)-Lactate. (R)-S-Lactoylglutathione + H2O <=> Glutathione + (R)-Lactate (R01736, EC 3.1.2.6). Catalysed by hydroxyacylglutathione hydrolase: gloB (MTHMO_0785), gloB (MTHMO_1080).
- Nicotinamide D-ribonucleotide <=> NAD+. NAD+ + H2O <=> AMP + Nicotinamide D-ribonucleotide (R00103, EC 3.6.1.9). Catalysed by nucleoside triphosphate diphosphatase: mazG.
- Nicotinamide D-ribonucleotide <=> NAD+. ATP + Nicotinamide D-ribonucleotide <=> Diphosphate + NAD+ (R00137, EC 2.7.7.18). Catalysed by nicotinate-nucleotide adenylyltransferase: nadD.
- (R)-S-Lactoylglutathione <=> Methylglyoxal. (R)-S-Lactoylglutathione <=> Glutathione + Methylglyoxal (R02530, EC 4.4.1.5). Catalysed by lactoylglutathione lyase: MTHMO_1302.
- beta-D-Fructose 6-phosphate <=> alpha-D-Glucose 6-phosphate. alpha-D-Glucose 6-phosphate <=> beta-D-Fructose 6-phosphate (R02740, EC 5.3.1.9). Catalysed by glucose-6-phosphate isomerase: pgi.
- 2-Deoxy-D-ribose 5-phosphate <=> D-Glyceraldehyde 3-phosphate. 2-Deoxy-D-ribose 5-phosphate <=> D-Glyceraldehyde 3-phosphate + Acetaldehyde (R01066, EC 4.1.2.4). Catalysed by deoxyribose-phosphate aldolase: deoC (MTHMO_0365).
- 3-Oxoacyl-[acyl-carrier protein] <=> (3R)-3-Hydroxyacyl-[acyl-carrier protein]. (3R)-3-Hydroxyacyl-[acyl-carrier protein] + NADP+ <=> 3-Oxoacyl-[acyl-carrier protein] + NADPH + H+ (R02767, EC 1.1.1.100). Catalysed by 3-oxoacyl-[acyl-carrier protein] reductase: fabG, MTHMO_1470.
- (3R)-3-Hydroxyacyl-[acyl-carrier protein] <=> trans-2,3-Dehydroacyl-[acyl-carrier protein]. (3R)-3-Hydroxyacyl-[acyl-carrier protein] <=> trans-2,3-Dehydroacyl-[acyl-carrier protein] + H2O (R10208, EC 4.2.1.59). Catalysed by 3-hydroxyacyl-[acyl-carrier-protein] dehydratase: MTHMO_1854; UDP-3-O-[3-hydroxymyristoyl] N-acetylglucosamine deacetylase / 3-hydroxyacyl-[acyl-carrier-protein] dehydratase: fabZ.
- UDP-N-acetylmuramoyl-L-alanyl-gamma-D-glutamyl-L-lysine <=> UDPMurNAc(oyl-L-Ala-D-gamma-Glu-L-Lys-D-Ala-D-Ala). ATP + UDP-N-acetylmuramoyl-L-alanyl-gamma-D-glutamyl-L-lysine + D-Alanyl-D-alanine <=> ADP + Orthophosphate + UDPMurNAc(oyl-L-Ala-D-gamma-Glu-L-Lys-D-Ala-D-Ala) (R04573, EC 6.3.2.10). Catalysed by UDP-N-acetylmuramoyl-tripeptide--D-alanyl-D-alanine ligase: murF.
- UDPMurNAc(oyl-L-Ala-D-gamma-Glu-L-Lys-D-Ala-D-Ala) <=> MurAc(oyl-L-Ala-D-gamma-Glu-L-Lys-D-Ala-D-Ala)-diphospho-undecaprenol. UDPMurNAc(oyl-L-Ala-D-gamma-Glu-L-Lys-D-Ala-D-Ala) + di-trans,poly-cis-Undecaprenyl phosphate <=> UMP + MurAc(oyl-L-Ala-D-gamma-Glu-L-Lys-D-Ala-D-Ala)-diphospho-undecaprenol (R05629, EC 2.7.8.13). Catalysed by phospho-N-acetylmuramoyl-pentapeptide-transferase: mraY.
- MurAc(oyl-L-Ala-D-gamma-Glu-L-Lys-D-Ala-D-Ala)-diphospho-undecaprenol <=> Undecaprenyl-diphospho-N-acetylmuramoyl-(N-acetylglucosamine)-L-alanyl-gamma-D-glutamyl-L-lysyl-D-alanyl-D-alanine. MurAc(oyl-L-Ala-D-gamma-Glu-L-Lys-D-Ala-D-Ala)-diphospho-undecaprenol + UDP-N-acetyl-alpha-D-glucosamine <=> Undecaprenyl-diphospho-N-acetylmuramoyl-(N-acetylglucosamine)-L-alanyl-gamma-D-glutamyl-L-lysyl-D-alanyl-D-alanine + UDP (R05662, EC 2.4.1.227). Catalysed by UDP-N-acetylglucosamine--N-acetylmuramyl-(pentapeptide) pyrophosphoryl-undecaprenol N-acetylglucosamine transferase: murG.
- P1,P4-Bis(5'-xanthosyl) tetraphosphate <=> XTP. P1,P4-Bis(5'-xanthosyl) tetraphosphate + H2O <=> XTP + Xanthosine 5'-phosphate (R02805, EC 3.6.1.17). Catalysed by bis(5'-nucleosidyl)-tetraphosphatase: MTHMO_0645.
- XTP <=> Xanthosine 5'-phosphate. XTP + H2O <=> Xanthosine 5'-phosphate + Diphosphate (R02720, EC 3.6.1.66). Catalysed by XTP/dITP diphosphohydrolase: MTHMO_1165.
- Pantetheine <=> Pantetheine 4'-phosphate. ATP + Pantetheine <=> ADP + Pantetheine 4'-phosphate (R02971, EC 2.7.1.33). Catalysed by type III pantothenate kinase: coaX.
- UDP-N-acetylmuramoyl-L-alanine <=> UDP-N-acetylmuramate. ATP + UDP-N-acetylmuramate + L-Alanine <=> ADP + Orthophosphate + UDP-N-acetylmuramoyl-L-alanine (R03193, EC 6.3.2.8). Catalysed by UDP-N-acetylmuramate--alanine ligase: murB (MTHMO_0607).
- 2',3'-Cyclic AMP <=> 3'-AMP. 2',3'-Cyclic AMP + H2O <=> 3'-AMP (R03537, EC 3.1.4.16). Catalysed by 2',3'-cyclic-nucleotide 2'-phosphodiesterase: ymdB (MTHMO_2271).
- 2',3'-Cyclic UMP <=> 3'-UMP. 2',3'-Cyclic UMP + H2O <=> 3'-UMP (R03538, EC 3.1.4.16). Catalysed by 2',3'-cyclic-nucleotide 2'-phosphodiesterase: ymdB.
- Cyanate <=> Carbamate. Cyanate + H+ + HCO3- <=> CO2 + Carbamate (R03546, EC 4.2.1.104). Catalysed by cyanate lyase: cynS (MTHMO_1705).
- Carbamate <=> Carbamoyl phosphate. ATP + Carbamate <=> ADP + Carbamoyl phosphate (R01395, EC 6.3.5.5). Catalysed by carbamoyl-phosphate synthase small subunit: carA.
- D-Allose 6-phosphate <=> D-Allulose 6-phosphate (R09030, EC 5.3.1.6). Catalysed by ribose 5-phosphate isomerase B: ywlF.
- L-Selenocysteine <=> L-Alanine + Hydrogen selenide. L-Selenocysteine + Reduced acceptor <=> Hydrogen selenide + L-Alanine + Acceptor (R03599, EC 4.4.1.16). Catalysed by cysteine desulfurase / selenocysteine lyase: csd (MTHMO_2151).
- Phylloquinone <=> Phylloquinol. Phylloquinone + NADH + H+ <=> Phylloquinol + NAD+ (R03816, EC 1.6.5.2). Catalysed by NAD(P)H dehydrogenase (quinone): wrbA.
- Glutaminyl-tRNA <=> L-Glutamyl-tRNA(Gln). Glutaminyl-tRNA + L-Glutamate + Orthophosphate + ADP <=> L-Glutamyl-tRNA(Gln) + L-Glutamine + ATP + H2O (R03905, EC 6.3.5.7). Catalysed by aspartyl-tRNA(Asn)/glutamyl-tRNA(Gln) amidotransferase subunit A: gatA (MTHMO_0666); aspartyl-tRNA(Asn)/glutamyl-tRNA(Gln) amidotransferase subunit B: gatB (MTHMO_0665).
- 2',3'-Cyclic CMP <=> 3'-CMP. 2',3'-Cyclic CMP + H2O <=> 3'-CMP (R03929, EC 3.1.4.16). Catalysed by 2',3'-cyclic-nucleotide 2'-phosphodiesterase: ymdB.
- Selenohomocysteine <=> L-Selenomethionine. Selenohomocysteine + 5-Methyltetrahydropteroyltri-L-glutamate <=> L-Selenomethionine + Tetrahydropteroyltri-L-glutamate (R09365, EC 2.1.1.13, 2.1.1.14). Catalysed by 5-methyltetrahydropteroyltriglutamate--homocysteine methyltransferase: metE; methionine synthase / methylenetetrahydrofolate reductase (NADH): yitJ.
- L-Selenomethionine <=> Selenomethionyl-tRNA(Met). ATP + L-Selenomethionine + tRNA(Met) <=> AMP + Diphosphate + Selenomethionyl-tRNA(Met) (R04773, EC 6.1.1.10). Catalysed by methionyl-tRNA synthetase: MTHMO_2219.
- 2',3'-Cyclic GMP <=> Guanosine 3'-phosphate. 2',3'-Cyclic GMP + H2O <=> Guanosine 3'-phosphate (R05135, EC 3.1.4.16). Catalysed by 2',3'-cyclic-nucleotide 2'-phosphodiesterase: ymdB.
- trans-3-Chloroallyl aldehyde <=> trans-3-Chloro-2-propene-1-ol. trans-3-Chloro-2-propene-1-ol + NAD+ <=> trans-3-Chloroallyl aldehyde + NADH + H+ (R05233, EC 1.1.1.1). Catalysed by alcohol dehydrogenase, propanol-preferring: adhA, MTHMO_0361.
- cis-3-Chloroallyl aldehyde <=> cis-3-Chloro-2-propene-1-ol. cis-3-Chloro-2-propene-1-ol + NAD+ <=> cis-3-Chloroallyl aldehyde + NADH + H+ (R05234, EC 1.1.1.1). Catalysed by alcohol dehydrogenase, propanol-preferring: adhA, MTHMO_0361.
- cis-2-Chloro-4-carboxymethylenebut-2-en-1,4-olide <=> 2-Chloromaleylacetate. cis-2-Chloro-4-carboxymethylenebut-2-en-1,4-olide + H2O <=> 2-Chloromaleylacetate (R05511, EC 3.1.1.45). Catalysed by carboxymethylenebutenolidase: MTHMO_2124.
- 4-Fluoromuconolactone <=> 2-Maleylacetate. 4-Fluoromuconolactone + H2O <=> 2-Maleylacetate + Hydrofluoric acid (R08121, EC 3.1.1.45). Catalysed by carboxymethylenebutenolidase: MTHMO_2124.
- Linamarin <=> Acetone cyanohydrin. Linamarin + H2O <=> Acetone cyanohydrin + beta-D-Glucose (R10040, EC 3.2.1.21). Catalysed by beta-glucosidase: bglX; beta-glucosidase: bglB.
- (S)-2-Aminobutanoate <=> 2-Oxobutanoate. (S)-2-Aminobutanoate + 2-Oxoglutarate <=> 2-Oxobutanoate + L-Glutamate (R10991, EC 2.6.1.42). Catalysed by branched-chain amino acid aminotransferase: ilvE.
- Acyl-[acyl-carrier protein] <=> Acyl phosphate. Acyl-[acyl-carrier protein] + Orthophosphate <=> Acyl phosphate + Acyl-carrier protein (R12240, EC 2.3.1.274). Catalysed by phosphate acyltransferase: plsX (MTHMO_1176).
- UDP-N-acetylmuramoyl-L-alanine <=> UDP-N-acetyl-alpha-D-muramoyl-L-alanyl-L-glutamate. ATP + UDP-N-acetylmuramoyl-L-alanine + L-Glutamate <=> ADP + Orthophosphate + UDP-N-acetyl-alpha-D-muramoyl-L-alanyl-L-glutamate (R12272, EC 6.3.2.53). Catalysed by UDP-N-acetylmuramoyl-L-alanine---L-glutamate ligase: murD (MTHMO_2232).
- UDP-N-acetyl-alpha-D-muramoyl-L-alanyl-L-glutamate <=> UDP-N-acetylmuramoyl-L-alanyl-D-glutamate. ATP + UDP-N-acetyl-alpha-D-muramoyl-L-alanyl-L-glutamate + H2O <=> AMP + Diphosphate + UDP-N-acetylmuramoyl-L-alanyl-D-glutamate (R12271, EC 5.1.1.23). Catalysed by UDP-N-acetyl-alpha-D-muramoyl-L-alanyl-L-glutamate epimerase: MTHMO_2233.
- Daidzin <=> Daidzein. Daidzin + H2O <=> Daidzein + beta-D-Glucose (R13051, EC 3.2.1.21). Catalysed by beta-glucosidase: bglX; beta-glucosidase: bglB.
- Acyl-[acyl-carrier protein] + Malonyl-[acyl-carrier protein] <=> 3-Oxoacyl-[acyl-carrier protein] + CO2 + Acyl-carrier protein (R02768, EC 2.3.1.179). Catalysed by 3-oxoacyl-[acyl-carrier-protein] synthase II: fabF, MTHMO_1128.

## Other genes on the map
- ccoN (MTHMO_2051): putative Cytochrome c oxidase cbb3-type subunit 1 [K00404; EC 7.1.1.9]
- ccoO (MTHMO_2050): Cbb3-type cytochrome oxidase, cytochrome c subunit [K00405]
- MTHMO_1012: Delta-9 acyl-phospholipid desaturase [K00507; EC 1.14.19.1]
- atpB (MTHMO_0930): ATP synthase subunit a [K02108]
- atpB (MTHMO_2325): F0 sector of membrane-bound ATP synthase, subunit a [K02108]
- atpF (MTHMO_0932): ATP synthase subunit b [K02109]
- atpF (MTHMO_2323): F0 sector of membrane-bound ATP synthase, subunit b [K02109]
- atpE (MTHMO_0931): ATP synthase subunit c [K02110]
- atpE (MTHMO_2324): F0 sector of membrane-bound ATP synthase, subunit c [K02110]
- atpA (MTHMO_0933): F1 sector of membrane-bound ATP synthase, alpha subunit [K02111; EC 7.1.2.2, 7.2.2.1]
- atpA (MTHMO_2321): F1 sector of membrane-bound ATP synthase, alpha subunit [K02111; EC 7.1.2.2, 7.2.2.1]
- atpD (MTHMO_0927): F1 sector of membrane-bound ATP synthase, beta subunit [K02112; EC 7.1.2.2, 7.2.2.1]
- atpD (MTHMO_2319): F1 sector of membrane-bound ATP synthase, beta subunit [K02112; EC 7.1.2.2, 7.2.2.1]
- atpH (MTHMO_2322): F1 sector of membrane-bound ATP synthase, delta subunit [K02113]
- MTHMO_0928: F-type H+-transporting ATPase subunit epsilon [K02114]
- atpC (MTHMO_2318): F1 sector of membrane-bound ATP synthase, epsilon subunit [K02114]
- atpG (MTHMO_0934): F0F1-type ATP synthase, gamma subunit [K02115]
- atpG (MTHMO_2320): F1 sector of membrane-bound ATP synthase, gamma subunit [K02115]
- cyoB1 (MTHMO_0683): Heme/copper-type cytochrome oxidase, subunit 1 [K02274; EC 7.1.1.9]
- cyoB (MTHMO_1892): Heme/copper-type cytochrome oxidase, subunit 1 [K02274; EC 7.1.1.9]
- cyoB (MTHMO_2048): Heme/copper-type cytochrome oxidase, subunit 1 [K02274; EC 7.1.1.9]
- cyoA1 (MTHMO_0682): Heme/copper-type cytochrome oxidase, subunit 2 [K02275; EC 7.1.1.9]
- cyoA (MTHMO_2042): Heme/copper-type cytochrome oxidase, subunit 2 [K02275; EC 7.1.1.9]
- MTHMO_2047: Heme transporter CcmC [K02276; EC 7.1.1.9]
- MTHMO_2046: Caa(3)-type oxidase, subunit IV [K02277; EC 7.1.1.9]
- rfaF (MTHMO_2206): ADP-heptose:LPS heptosyltransferase [K02841; EC 2.4.99.23]
- MTHMO_1932: Lipopolysaccharide heptosyltransferase II (fragment) [K02843; EC 2.4.99.24]
- MTHMO_2132: putative Glycosyltransferase [K02844; EC 2.4.1.-]
- MTHMO_0600: Cell division protein FtsI [K03587; EC 3.4.16.4]
- ftsI (MTHMO_1866): Beta-lactamase [K05515; EC 3.4.16.4]
- dacC (MTHMO_0260): D-alanyl-D-alanine carboxypeptidase [K07258; EC 3.4.16.4]
- dacC (MTHMO_0729): D-alanyl-D-alanine carboxypeptidase [K07258; EC 3.4.16.4]
- MTHMO_0861: conserved membrane protein of unknown function [K16937; EC 1.8.5.2]

## Modules complete in this genome
- Lysine biosynthesis, DAP aminotransferase pathway, aspartate => lysine (M00527)
- Valine/isoleucine biosynthesis, pyruvate => valine / 2-oxobutanoate => isoleucine (M00019)
- Cysteine biosynthesis, serine => cysteine (M00021)
- GABA (gamma-Aminobutyrate) shunt (M00027)
- Ornithine biosynthesis, glutamate => ornithine (M00028)
- De novo purine biosynthesis, PRPP + glutamine => IMP (M00048)
- ADP-LDmanHep biosynthesis, sedoheptulose-7P => ADP-LDmanHep (M00064)
- C1-unit interconversion, prokaryotes (M00140)
- NADH:quinone oxidoreductase, prokaryotes (M00144)
- Citrate cycle, first carbon oxidation, oxaloacetate => 2-oxoglutarate (M00010)
- Citrate cycle, second carbon oxidation, 2-oxoglutarate => oxaloacetate (M00011)
- Glycolysis, core module involving three-carbon compounds (M00002)
- Pentose phosphate pathway (Pentose phosphate cycle) (M00004)
- PRPP biosynthesis, ribose-5P => PRPP (M00005)
- Pentose phosphate pathway, oxidative phase, glucose-6P => ribulose-5P (M00006)
- Glycolysis (Embden-Meyerhof pathway), glucose => pyruvate (M00001)
- NAD biosynthesis, aspartate => quinolinate => NAD (M00115)
- Pentose phosphate pathway, non-oxidative phase, fructose-6P => ribose-5P (M00007)
- Citrate cycle (TCA cycle, Krebs cycle) (M00009)
- Proline biosynthesis, glutamate => proline (M00015)
- Threonine biosynthesis, aspartate => homoserine => threonine (M00018)
- Biotin biosynthesis, pimeloyl-ACP/CoA => biotin (M00123)
- Assimilatory sulfate reduction, sulfate => H2S (M00176)
- Cytochrome c oxidase, prokaryotes (M00155)
- Glycine cleavage system (M00621)
- Assimilatory nitrate reduction, nitrate => ammonia (M00531)
- Trehalose biosynthesis, D-glucose-1P => trehalose (M00565)
- F-type ATPase, prokaryotes and chloroplasts (M00157)
- Leucine biosynthesis, 2-oxoisovalerate => 2-oxoisocaproate (M00432)
- Methane oxidation, methanotroph, methane => formaldehyde (M00174)
- Fatty acid biosynthesis, initiation (M00082)
- Fatty acid biosynthesis, elongation (M00083)
- CAM (Crassulacean acid metabolism), dark (M00168)
- Pyruvate oxidation, pyruvate => acetyl-CoA (M00307)
- Phosphatidylethanolamine (PE) biosynthesis, PA => PS => PE (M00093)
- Reductive pentose phosphate cycle (Calvin cycle) (M00165)
- Nitrogen fixation, nitrogen => ammonia (M00175)
- Arginine biosynthesis, ornithine => arginine (M00844)
- Glycogen biosynthesis, glucose-1P => glycogen/starch (M00854)
- Molybdenum cofactor biosynthesis, GTP => molybdenum cofactor (M00880)
- Proline degradation, proline => glutamate (M00970)
- UDP-GlcNAc biosynthesis, prokaryotes, Fru-6P => UDP-GlcNAc (M00909)
- UDP-MurNAc biosynthesis, Fru-6P => UDP-MurNAc (M00995)
- UDP-GlcA/GalA biosynthesis, UDP-Glc => UDP-GlcA => UDP-GalA (M00999)

## Related pathways
- Glycolysis / Gluconeogenesis; Citrate cycle (TCA cycle); Pentose phosphate pathway; Pentose and glucuronate interconversions; Fructose and mannose metabolism; Galactose metabolism; Ascorbate and aldarate metabolism; Fatty acid biosynthesis; Fatty acid degradation; Ubiquinone and other terpenoid-quinone biosynthesis; Oxidative phosphorylation; Arginine biosynthesis; Purine metabolism; Pyrimidine metabolism; Alanine, aspartate and glutamate metabolism; Glycine, serine and threonine metabolism; Monobactam biosynthesis; Cysteine and methionine metabolism; Valine, leucine and isoleucine degradation; Valine, leucine and isoleucine biosynthesis; Lysine biosynthesis; Lysine degradation; Arginine and proline metabolism; Carbapenem biosynthesis; Histidine metabolism; Tyrosine metabolism; Phenylalanine metabolism; Chlorocyclohexane and chlorobenzene degradation; Fluorobenzoate degradation; Phenylalanine, tyrosine and tryptophan biosynthesis; Novobiocin biosynthesis; beta-Alanine metabolism; Taurine and hypotaurine metabolism; Selenocompound metabolism; Cyanoamino acid metabolism; D-Amino acid metabolism; Glutathione metabolism; Starch and sucrose metabolism; Amino sugar and nucleotide sugar metabolism; Streptomycin biosynthesis; Polyketide sugar unit biosynthesis; Acarbose and validamycin biosynthesis; Lipopolysaccharide biosynthesis; O-Antigen nucleotide sugar biosynthesis; Exopolysaccharide biosynthesis; Peptidoglycan biosynthesis; Teichoic acid biosynthesis; Glycerolipid metabolism; Inositol phosphate metabolism; Glycerophospholipid metabolism; Pyruvate metabolism; Toluene degradation; Chloroalkane and chloroalkene degradation; Naphthalene degradation; Aminobenzoate degradation; Glyoxylate and dicarboxylate metabolism; Propanoate metabolism; Butanoate metabolism; C5-Branched dibasic acid metabolism; One carbon pool by folate; Methane metabolism; Carbon fixation by Calvin cycle; Other carbon fixation pathways; Thiamine metabolism; Riboflavin metabolism; Vitamin B6 metabolism; Nicotinate and nicotinamide metabolism; Pantothenate and CoA biosynthesis; Biotin metabolism; Lipoic acid metabolism; Folate biosynthesis; Porphyrin metabolism; Terpenoid backbone biosynthesis; Sesquiterpenoid and triterpenoid biosynthesis; Nitrogen metabolism; Sulfur metabolism; Degradation of flavonoids; Biosynthesis of various plant secondary metabolites; Biosynthesis of unsaturated fatty acids
